Alanine and Aspartate Metabolism in an organism or community that the file does not name
Subsystem of NP_bin_60_pep (JianfengLiu1/Biohydrogen_GEMs_iMeta), a genome-scale metabolic model of an organism or community that the file does not name. It holds 8 reactions and 10 genes.
The model file names no subsystems; reactions are grouped by the subsystem or pathway that their identifiers have in BiGG, VMH, KEGG or MetaCyc, so a group may be only a fragment of its pathway.

reaction | equation | compartment | EC | gene rule | PMID
Alanine racemase | L-Alanine ⇌ D-Alanine | cytosol | 5.1.1.1 | NP_bin_60_GM000032 or NP_bin_60_GM000669 or NP_bin_60_GM001168 | -
L-alanine transaminase | 2-Oxoglutarate + L-Alanine ⇌ L-Glutamate + Pyruvate | cytosol | 2.6.1.2 | NP_bin_60_GM001076 | -
Aspartate transaminase | 2-Oxoglutarate + L-Aspartate ⇌ L-Glutamate + Oxaloacetate | cytosol | 2.6.1.1 | NP_bin_60_GM001076 or NP_bin_60_GM001410 or NP_bin_60_GM001602 | -
L-asparaginase | L-Asparagine + H2O → L-Aspartate + Ammonium | periplasm | 3.5.1.1, 3.5.1.38, 3.5.5.4 | NP_bin_60_GM001332 | -
L-asparaginase | L-Asparagine + H2O → L-Aspartate + Ammonium | cytosol | 3.5.1.1, 3.5.1.38, 3.5.5.4 | NP_bin_60_GM000700 or NP_bin_60_GM001332 or NP_bin_60_GM001371 | -
Asparagine synthase (glutamine-hydrolysing) | L-Aspartate + ATP + L-Glutamine + H2O → AMP + L-Asparagine + L-Glutamate + H+ + Diphosphate | cytosol | 6.3.5.4 | NP_bin_60_GM000700 | -
L-aspartate oxidase | L-Aspartate + H2O + O2 → Hydrogen peroxide + Ammonium + Oxaloacetate | cytosol | 1.4.3.16, 1.4.3.2 | NP_bin_60_GM000209 | -
Asparagine synthetase | L-Aspartate + ATP + Ammonia → ADP + L-Asparagine + Phosphate | cytosol | - | - | -